Exchange and demand reactions in an organism or community that the file does not name
Subsystem of P2_A4 (Mvgnu/glyclact), a genome-scale metabolic model of an organism or community that the file does not name. It holds 443 reactions.

Boundary reactions, extracellular space, both ways: (R)-Propane-1,2-diol; 1,4-alpha-D-glucan; 1,5-Diaminopentane; 2',3'-Cyclic AMP; 2',3'-Cyclic CMP; 2',3'-Cyclic GMP; 2',3'-Cyclic UMP; 2,3-diaminopropionate; 2,5-diketo-D-gluconate; Meso-2,6-Diaminoheptanedioate; 2-Aminoethylphosphonate; 2-Dehydro-3-deoxy-D-gluconate; 2-Dehydro-D-gluconate; 2 Hydroxymethyl phenol; N 2 methyl 3 5 dinitrophenyl 4 methyl 3 5 dinitroaniline; 2-Oxobutanoate; D-Glycerate 2-phosphate; 2-Phosphoglycolate; 3,4-Dihydroxybenzoate; 3,4-Dihydroxyphenylacetaldehyde; N N bis 3 5 dinitrotolyl amine; 3 AMP; 3 CMP; Guanosine 3 phosphate; 3-hydroxycinnamic acid; 3 Hydroxyphenylacetic acid C8H8O3; 3-(3-hydroxy-phenyl)propionate; 3-Methylbutanoic acid; 3-Phospho-D-glycerate; 3 UMP; 4-Aminobutanoate; 4-aminobenzoyl-glutamate; 4-Hydroxy-benzyl alcohol; 4-Hydroxybenzaldehyde; 4-Hydroxybenzoate; 4 Hydroxyphenylacetic acid C8H8O3; 4-Hydroxyphenylacetaldehyde; 4-Hydroxyphenylacetate; 4-Hydroxy-L-threonine; 4 Oxopentanoate; 5-Aminopentanoate; 5-Dehydro-D-gluconate; 5-Methylthio-5-deoxy-D-ribulose 1-phosphate; 5-Methylthio-D-ribose; 6 Aminopenicillanic acid; L-alanine-D-glutamate-meso-2,6-diaminoheptanedioate-D-alanine; L-alanine-D-glutamate-meso-2,6-diaminoheptanedioate; L-alanine-D-glutamate; L-alanine-L-glutamate; L-Cysteate; 3 Hydroxy 4Z decenic acid; 4-aminobenzoate-glutamate; Acetate; Acetoacetate; Acetaldehyde; N-Acetyl-D-galactosamine 1-phosphate; N-Acetyl-D-galactosamine; N-Acetyl-D-glucosamine 1-phosphate; N-Acetyl-D-glucosamine; N-Acetyl-D-mannosamine; N-Acetylmuramate; N-Acetylneuraminate; Cis-Aconitate; O-Acetyl-L-serine; R Acetoin; Acetamide; Adenine; Adenosine; Agmatine; 2-Oxoglutarate; Beta-Alanine; Ala L asp L; Ala L glu L; Ala-L-Thr-L; D-Alanine; L-Alanine; Ala-Gln; Ala-His; Ala-Leu; D-Alanyl-D-alanine; L-alanylglycine; L alaninylhistidine; L alaninylleucine; L alaninylthreonine; L alaninyltryptophan; D-Allose; Allantoin; AMP; N-Acetyl-D-glucosamine(anhydrous)N-Acetylmuramic acid; Ampicillin; D Arabinose; L-Arabinose; Arbutin 6-phosphate; Arbutin; L-Arginine; L-Ascorbate; L-Asparagine; Arsenite; Arsenate; L-Aspartate; Biotin; Butanol; Butyrate (n-C4:0); Butanesulfonate; Benzoate; Benzaldehyde; Benzyl alcohol; Calcium; Cadmium; Cellobiose; Cys Gly; Choline; Choline sulfate; Chsterol c; N,N'-diacetylchitobiose; Citrate; Chloride; Chloramphenicol; Carboxymycobactin T (R=8 carbon, final carbon is carboxyl group); CMP; CO2; Co2+; Creatine cytosol; L-Carnitine; Chromate; Cytosine; Crotonobetaine; Copper; Cu+; Hydrogen cyanide; D-Cysteine; L-Cysteine; Cytidine; Deoxyadenosine; DAMP; Decanoate (n-C10:0); DCMP; Deoxycytidine; Dodecanoate (n-C12:0); DGMP; Deoxyguanosine; Dihydroxyacetone; DIMP C10H12N4O7P; Deoxyinosine; Dimethyl sulfide; Dimethyl sulfoxide; Dopamine; Doxorubicin; Deoxyribose; DTMP.

Boundary reactions, extracellular space, both ways: DUMP; Deoxyuridine; 1-deoxy-D-xylulose; D-Xylonate; Enterochelin; Ethanolamine; Ethanesulfonate; Ethanesulfonate; Ethanol; D-Fructose 6-phosphate; Flavin adenine dinucleotide oxidized; Formaldehyde; Iron(III) chelated carboxymycobactin T (R=8 carbon, final carbon is carboxyl group); Fe2+; Iron (Fe3+); Fe(III)dicitrate; 2-3-dihydroxybenzoylserine trimer-Fe-III; Ferric 2,3-dihydroxybenzoylserine; Ferrypyoverdine P putida KT2440 specific; Fe-enterobactin; Generic ferrioxamine-Fe-III; Ferroxamine minus Fe(3); FMN C17H19N4O9P; Folate; Formate; Formamide; D-Fructose; Fructoselysine; D-Fructuronate; L-Fucose; Fumarate; Fusidic acid; D-Glucose 1-phosphate; Sn-Glycero-3-phosphocholine; Sn-Glycero-3-phosphoethanolamine; Glycerophosphoglycerol; Sn-Glycero-3-phospho-1-inositol; Glycerophosphoserine; D-Glucose 6-phosphate; Alpha-D-Galactose 1-phosphate; Beta D-Galactose; D-Galactose; D Galactosamine C6H13NO5; D-Galactarate; D-Galactonate; L-Galactonate; Galactitol; D-Galacturonate; D-Glucosamine 6-phosphate; D-Glucosamine; Gamma-butyrobetaine; GDP; D-Glucose; Alpha D-glucose; D Gluconate; D-Gluconate; D-Glucarate; D-Glucuronate 1-phosphate; D-Glucuronate; L-Glutamine; L-Glutamate; Gly asn L; Gly asp L; Gly-Cys; Glycine; Gly-Gln; Gly glu L; Gly-Leu; Gly-Met; Gly-Phe; Gly pro L C7H12N2O3; Gly-Tyr; D-Glyceraldehyde; Glycine betaine; Glycerol 2-phosphate; Glycerol 3-phosphate; (R)-Glycerate; Glycerol; Glycolate; L glycinylglutamine; L glycinylglutamate; Glycylglycine; Glycine-glycine-glutamine tripeptide; L Glycinylmethionine; Glycylphenylalanine; L glycinylserine; GMP; Guanosine; Reduced glutathione; GTP; Guanine; L-gulonate; Hydrogen; Hydrogen peroxide; H2O; Hydrogen sulfide; H+; Hydroxylamine; Bicarbonate; Hexadecanoate (n-C16:0); Hexadecenoate (n-C16:1); Mercury charged 2; 3-[(3aS,4S,5R,7aS)-5-hydroxy-7a-methyl-1-oxo-octahydro-1H-indene-4-carboxylate; L-Histidine; L histidinylglycine; L histidinylhistidine; L-Homoserine; Hydroquinone; Hexanoate (n-C6:0); Hypoxanthine; Isobutyrate; Isocitrate; Indole 3 acetaldehyde; L-Idonate; L-Isoleucine; IMP; Indole; Myo-Inositol; Inosine; Isethionic acid; Potassium; D-Lactate; L-Lactate; Lactose; L-Leucine; Leucylleucine; Lipoate; D-Lysine; L-Lysine; Lysine-glutamine-glycine tripeptide; L-Lyxose; M-Xylene; Alpha Methyl D glucoside; D-Malate; L-Malate; Maltose; Maltoheptaose; Maltohexaose; Maltopentaose; Maltotriose; Maltotetraose; D-Mannose 6-phosphate; D-Mannose; 2(alpha-D-Mannosyl)-D-glycerate; Beta Methylglucoside; Melibiose; Methanol; Met L ala L C8H16N2O3S; D-Methionine; L-Methionine.

Boundary reactions, extracellular space, both ways: 1-O-methyl-Beta-D-glucuronate; L methionine R oxide; L Methionine S oxide; L-methionine-R-sulfoxide; L-Methionine Sulfoxide; Magnesium; S-Methyl-L-methionine; Manganese; D-Mannitol 1-phosphate; D-Mannitol; Molybdate; Methanesulfonate; (2R,4S)-2-methyl-2,3,3,4-tetrahydroxytetrahydrofuran; Nitrogen; Nitrous oxide; Sodium; Nicotinate; Ammonium; Nickel; NMN; Nitrite; Nitrate; Nitric oxide; Novobiocin; O2; Superoxide anion; Oxaloacetate; Octadecanoate (n-C18:0); Octadecenoate (n-C18:1); Octanoate (n-C8:0); Ornithine; Orotate; Oxalate; P-methyltoluene; Phenylacetic acid; Phenylacetaldehyde; Phenethylamine; Penicillin G C16H18N2O4S; Phosphoenolpyruvate; L-Phenylalanine; Protoheme; Phosphate; Pimelate; (R)-Pantothenate; Propionate (n-C3:0); Propanoyl phosphate; Phosphonate; 1-Propanol; Phenylpropanoate; Phosphonate; L-Proline; L-Prolinylglycine; Proline-histidine-glutamine tripeptide; O-Phospho-L-serine; Pseudouridine; Pentanoate; Putrescine; Pyridoxamine; Pyridoxal; Pyridoxine; Pyoverdine P putida specific; Pyruvate; Quinate; Alpha-D-Ribose 5-phosphate; Raffinose; D-Ribose; L-Rhamnose; N Ribosylnicotinamide; Sulfur; Salmochelin-S4; Salmochelin-S4-Fe-III; Salmochelin-SX; Salicin; D-Sorbitol; Selenate; D-Serine; L-Serine; Serine-glutamine-glycine tripeptide; Siroheme; Shikimate; Selenite; Sulfite; Sulfate; Spermidine; Staphyloferrin B; Succinate; Sucrose; Sulfoacetate; D-Tagatose; D-tartrate; L-tartrate; Taurine; Thiocyanate; Tetrathionate; Thiamin; L-Threonine; L-Threonine O-3-phosphate; Thymine; Thymidine; Trimethylamine; Trimethylamine N-oxide; 2 4 6 Trinitrotoluene; Toluene; Trehalose; L-Tryptophan; Thiosulfate; Tetradecanoate (n-C14:0); Tetradecenoate (n-C14:1); Tetracycline; Tyramine; L-Tyrosine; Phosphotyrosine; UDP-N-acetyl-D-glucosamine; UDP-N-acetyl-D-galactosamine; UDPglucose; UDPgalactose; UDP-D-glucuronate; UMP; Uracil; Urate; Urea; Uridine; L-Valine; Vanillin; Vanillate; Xanthine; Xanthosine 5'-phosphate; Xanthosine; D-Xylose; Xylan (4 backbone units, 1 glcur side chain); Xylobiose; L-Xylulose; Zinc.

Boundary reactions, cytosol, leaves the system: 2-Octaprenyl-6-hydroxyphenol; P-Cresol; 4-Hydroxy-benzyl alcohol; 5'-deoxyribose; Aminoacetaldehyde; S-Adenosyl-4-methylthio-2-oxobutanoate; Heme O C49H56FeN4O5; Lipoate (protein bound); Molybdate; Siroheme.